Citric acid cycle in Bacillus subtilis str 168
Subsystem of AGORA2 Bacillus subtilis str 168, a genome-scale metabolic model of Bacillus subtilis str 168, version 2.01. It holds 20 reactions and 20 genes.

1. ATP-Citrate Lyase (ACITL), EC 2.3.3.8, 4.1.3.6
   ATP + Citrate + Coenzyme A -> Acetyl-CoA + ADP + Oxaloacetate + hydrogenphosphate  (cytosol)
   Genes: g.423.peg.2957
   Rhea 21163; KEGG R00352; MetaNetX MNXR95268

2. Oxaloacetate synthase, reversible (OAASr), EC 2.3.3.1, 2.3.3.3, 4.1.3.7
   Citrate + Coenzyme A + proton <-> Acetyl-CoA + Water + Oxaloacetate  (cytosol)
   Genes: 224308.113.3003.peg or 224308.113.975.peg
   MetaNetX MNXR1298

3. Malate Dehydrogenase (MDH), EC 1.1.1.299, 1.1.1.37
   L-malate + Nicotinamide adenine dinucleotide <-> proton + Nicotinamide adenine dinucleotide - reduced + Oxaloacetate  (cytosol)
   Genes: 224308.113.3001_38.peg
   Rhea 21435; KEGG R00342; MetaNetX MNXR101439

4. ITP oxaloacetate carboxy lyase adding ITP phosphoenolpyruvate forming, irreversible (OAACLi)
   ITP(3-) + Oxaloacetate -> Carbon dioxide + IDP(3-) + Phosphoenolpyruvate  (cytosol)
   Genes: g.423.peg.616

5. phosphoenolpyruvate carboxykinase (PPCK), EC 4.1.1.49
   ATP + Oxaloacetate -> ADP + Carbon dioxide + Phosphoenolpyruvate  (cytosol)
   Genes: 224308.113.3145_20.peg

6. aconitase (half-reaction A, Citrate hydro-lyase) (ACONTa), EC 4.2.1.3
   Citrate <-> cis-Aconitate + Water  (cytosol)
   Genes: g.423.peg.1408 and g.423.peg.1408
   MetaNetX MNXR443

7. aconitase (half-reaction B, Isocitrate hydro-lyase) (ACONTb), EC 4.2.1.3
   cis-Aconitate + Water <-> Isocitrate  (cytosol)
   Genes: g.423.peg.1408 and g.423.peg.1408
   MetaNetX MNXR30609

8. Isocitrate Dehydrogenase (NADP) (ICDHy), EC 1.1.1.42
   Isocitrate + Nicotinamide adenine dinucleotide phosphate -> 2-Oxoglutarate + Carbon dioxide + Nicotinamide adenine dinucleotide phosphate - reduced  (cytosol)
   Genes: 224308.113.3002_7.peg

9. 2-oxoglutarate dehydrogenase (r0163c), EC 1.2.4.2
   2-Oxoglutarate + proton + Thiamine diphosphate -> 3-Carboxy-1-hydroxypropyl-ThPP + Carbon dioxide  (cytosol)
   Genes: 224308.113.2003_12.peg or 224308.113.2004_11.peg
   MetaNetX MNXR70375

10. 3-Carboxy-1-hydroxypropyl-ThPP:lipoamide (3CARLPDH), EC 1.2.4.2
   3-Carboxy-1-hydroxypropyl-ThPP + lipoamide <-> S-Succinyldihydrolipoamide + Thiamine diphosphate  (cytosol)
   Genes: 224308.113.2003_12.peg or 224308.113.2004_11.peg
   MetaNetX MNXR79613

11. Citrate Lyase (CITL), EC 4.1.3.6
   Citrate -> Acetate + Oxaloacetate  (cytosol)
   Rhea 10763; KEGG R00362; MetaNetX MNXR96731

12. succinate dehyrdogenase (SUCD4), EC 1.3.99.1
   Flavin adenine dinucleotide reduced + Ubiquinone-8 <-> Flavin adenine dinucleotide oxidized + Ubiquinol-8  (cytosol)
   Genes: (g.423.peg.2299 and g.423.peg.2581) or g.423.peg.2421
   MetaNetX MNXR84240

13. fumarate reductase (FRD7), EC 1.3.99.1
   Fumarate + Ubiquinol-8 -> Ubiquinone-8 + Succinate  (cytosol)

14. succinate dehydrogenase (SUCD1), EC 1.3.5.2
   Flavin adenine dinucleotide oxidized + Succinate <-> Flavin adenine dinucleotide reduced + Fumarate  (cytosol)
   Genes: g.423.peg.2299 and g.423.peg.2581 and g.423.peg.2421
   MetaNetX MNXR82874

15. Fumarase (FUM), EC 4.2.1.2
   Fumarate + Water <-> L-malate  (cytosol)
   Genes: 224308.113.3401_36.peg
   Rhea 12463; KEGG R01082; MetaNetX MNXR99705

16. malic enzyme (NAD) (ME1), EC 1.1.1.38
   L-malate + Nicotinamide adenine dinucleotide -> Carbon dioxide + Nicotinamide adenine dinucleotide - reduced + Pyruvate  (cytosol)
   Genes: g.423.peg.2188 or g.423.peg.3591
   MetaNetX MNXR3470

17. succinate dehydrogenase (irreversible) (SUCDi), EC 1.3.5.2
   Ubiquinone-8 + Succinate -> Fumarate + Ubiquinol-8  (cytosol)
   Genes: 224308.113.2934_28.peg or 224308.113.2936_32.peg
   MetaNetX MNXR69008

18. succinate dehydrogenase (irreversible) (menaquinone8) (SUCDimq)
   Menaquinone 8 + Succinate -> Fumarate + Menaquinol 8  (cytosol)
   Genes: 224308.113.2934_28.peg or 224308.113.2936_32.peg

19. succinyl-CoA synthetase (ADP-forming) (SUCOAS), EC 6.2.1.5
   ATP + Coenzyme A + Succinate <-> ADP + hydrogenphosphate + Succinyl-CoA  (cytosol)
   Genes: 224308.113.1664_21.peg or 224308.113.1665_20.peg
   MetaNetX MNXR4958

20. succinyl-CoA:enzyme N6-(dihydrolipoyl)lysine S-succinyltransferase, irreversible (r0556ci)
   dihydrolipoamide + Succinyl-CoA -> S-Succinyldihydrolipoamide + Coenzyme A  (cytosol)
   Genes: 224308.113.2003_12.peg or 224308.113.2004_11.peg

Genes: 224308.113.2003_12.peg, 224308.113.2004_11.peg, g.423.peg.2957, g.423.peg.1408, 224308.113.3401_36.peg, 224308.113.3002_7.peg, 224308.113.3001_38.peg, g.423.peg.2188, g.423.peg.3591, g.423.peg.616, 224308.113.3003.peg, 224308.113.975.peg, 224308.113.3145_20.peg, g.423.peg.2299, g.423.peg.2581, g.423.peg.2421, 224308.113.2934_28.peg, 224308.113.2936_32.peg, 224308.113.1664_21.peg, 224308.113.1665_20.peg